One subsystem of blankName (saracardoso/Metabolic_Models), a genome-scale metabolic model of Homo sapiens: 4034 reactions and 586 genes (part 14 of 21).

2622. Phosphatidate Transport, Nuclear
   phosphatidate-LD-TAG pool [cytosol] → phosphatidate-LD-TAG pool [nucleus] Closed in the default model.

2623. Phosphatidylcholine Flippase, EC 3.6.3.1
   ATP [cytosol] + H2O [cytosol] + PC-LD pool [mitochondria] → ADP [cytosol] + H+ [cytosol] + PC-LD pool [cytosol] + Pi [cytosol]
   Genes: ATP10A
   Evidence: PMID 10856717, 11353404

2624. MAR00476
   ATP [cytosol] + H2O [cytosol] + PC-LD pool [cytosol] → ADP [cytosol] + H+ [cytosol] + PC-LD pool [extracellular] + Pi [cytosol]
   Genes: ABCB4 or ABCA1
   Evidence: PMID 16858612 Closed in the default model.

2625. MAR00734
   PC-LD pool [cytosol] → PC-LD pool [Golgi apparatus] Closed in the default model.

2626. Transport of Phosphatidylcholine
   PC-LD pool [cytosol] → PC-LD pool [extracellular]

2627. Phosphatidylcholine Scramblase
   PC-LD pool [cytosol] → PC-LD pool [nucleus] Closed in the default model.

2628. Fatty Acid Transport via Diffusion, EC 1.14.99.1
   Phytanate [extracellular] ⇌ Phytanate [cytosol]

2629. Phosphate Transport, Endoplasmic Reticulum
   Pi [endoplasmic reticulum] → Pi [cytosol]
   Genes: SLC37A4
   Evidence: PMID 11879177 Closed in the default model.

2630. Phosphate Transporter, Peroxisome, EC 2.4.1.198
   Pi [cytosol] → Pi [peroxisome] Closed in the default model.

2631. Transport of Pristanal, Peroxisomal
   2(S)-pristanal [peroxisome] ⇌ 2(S)-pristanal [cytosol]

2632. Transport of Pristanic Acid, Peroxisomal, EC 1.13.11.27
   pristanic acid [peroxisome] → pristanic acid [cytosol] Closed in the default model.

2633. Transport (ATP-Dependent) into Extracellular Space
   ATP [cytosol] + H2O [cytosol] + pristanic acid [cytosol] → ADP [cytosol] + H+ [cytosol] + Pi [cytosol] + pristanic acid [extracellular]
   Evidence: PMID 9831619, 5555776, 23104810

2634. Fatty Acid Retinol Efflux
   retinyl-ester [cytosol] → retinyl-ester [extracellular]
   Evidence: PMID 1503811

2635. Fatty Acid Retinol Efflux (9-Cis)
   Fatty Acid 9-Cis-Retinol [cytosol] → Fatty Acid 9-Cis-Retinol [extracellular]
   Evidence: PMID 1503811 Closed in the default model.

2636. Ser/Thr Transport (from Golgi to Lysosome)
   Protein-Linked Serine Or Threonine Residue (O-Glycosylation Site) [Golgi apparatus] ⇌ Protein-Linked Serine Or Threonine Residue (O-Glycosylation Site) [lysosome]
   Evidence: PMID 10811962, 11161786

2637. Bile Acid Intracellular Transport, EC 3.2.1.26
   taurocholate [peroxisome] → taurocholate [cytosol] Closed in the default model.

2638. Bile Acid Intracellular Transport
   taurochenodeoxycholate [peroxisome] → taurochenodeoxycholate [cytosol] Closed in the default model.

2639. Thiamine Monophosphate Transport in via Anion Antiport
   H2O [cytosol] + thiamin-P [extracellular] → H2O [extracellular] + thiamin-P [cytosol]
   Genes: SLC19A1
   Evidence: PMID 10542220, 14770311 Closed in the default model.

2640. Thiamine Diphosphate Transport in via Anion Antiport, Mitochondria
   2 H2O [mitochondria] + thiamin-PP [cytosol] → 2 H2O [cytosol] + thiamin-PP [mitochondria]
   Evidence: PMID 12014993

2641. Thiamine Triphosphate Transport in via Anion Antiport
   3 H2O [extracellular] + thiamin-PPP [cytosol] → 3 H2O [cytosol] + thiamin-PPP [extracellular]
   Genes: SLC19A1
   Evidence: PMID 10542220, 14770311 Closed in the default model.

2642. Fatty Acid Intracellular Transport
   (5Z,8Z,11Z,14Z,17Z)-eicosapentaenoyl-CoA [cytosol] ⇌ (5Z,8Z,11Z,14Z,17Z)-eicosapentaenoyl-CoA [peroxisome]

2643. 27 Hydroxy Cholesterol Transport
   26-hydroxycholesterol [endoplasmic reticulum] → 26-hydroxycholesterol [mitochondria] Closed in the default model.

2644. Transport of 26-Hydroxycholesterol, Intracellular
   26-hydroxycholesterol [mitochondria] → 26-hydroxycholesterol [cytosol] Closed in the default model.

2645. Transport of 26-Hydroxycholesterol, Extracellular Space, within Lipoproteins
   26-hydroxycholesterol [cytosol] → 26-hydroxycholesterol [extracellular]
   Evidence: PMID 10998465

2646. 24 Trihydroxy Cholesterol Transport, EC 6.2.1.7
   cholest-5-ene-3beta,7alpha,24(S)-triol [endoplasmic reticulum] → cholest-5-ene-3beta,7alpha,24(S)-triol [cytosol] Closed in the default model.

2647. 24 Trihydroxy Cholesterol Transport, EC 6.2.1.7
   cholest-5-ene-3beta,7alpha,24(S)-triol [cytosol] → cholest-5-ene-3beta,7alpha,24(S)-triol [extracellular] Closed in the default model.

2648. 25 Trihydroxy Cholesterol Transport, EC 6.2.1.7
   cholest-5-ene-3beta,7alpha,25-triol [endoplasmic reticulum] → cholest-5-ene-3beta,7alpha,25-triol [cytosol] Closed in the default model.

2649. 25 Trihydroxy Cholesterol Transport, EC 6.2.1.7
   cholest-5-ene-3beta,7alpha,25-triol [cytosol] → cholest-5-ene-3beta,7alpha,25-triol [extracellular] Closed in the default model.

2650. 27 Trihydroxy Cholesterol Transport
   cholest-5-ene-3beta,7alpha,27-triol [endoplasmic reticulum] → cholest-5-ene-3beta,7alpha,27-triol [cytosol] Closed in the default model.

2651. 27 Trihydroxy Cholesterol Transport
   cholest-5-ene-3beta,7alpha,27-triol [cytosol] → cholest-5-ene-3beta,7alpha,27-triol [extracellular] Closed in the default model.

2652. Transport Reaction
   arachidonate [lysosome] → arachidonate [endoplasmic reticulum]
   Evidence: PMID 11023036, 12739169, 12856180, 12883891, 1554704, 18021224, 4553030, 793184, 8725559, 8781017 Closed in the default model.

2653. Transport Reaction
   palmitate [lysosome] → palmitate [endoplasmic reticulum]
   Evidence: PMID 11023036, 12739169, 12856180, 12883891, 1554704, 18021224, 4553030, 793184, 8725559, 8781017 Closed in the default model.

2654. Solute Carrier Family 27 (Fatty Acid Transporter), Member 5 Tcdb:4.C.1.1.5 Tcdb:4.C.1.1.8
   stearidonic acid [lysosome] → stearidonic acid [endoplasmic reticulum]
   Genes: SLC27A5
   Evidence: PMID 11023036, 12739169, 12856180, 12883891, 1554704, 18021224, 4553030, 793184, 8725559, 8781017 Closed in the default model.

2655. Vesicular Transport
   linoleate [lysosome] → linoleate [endoplasmic reticulum]
   Evidence: PMID 11023036, 12739169, 12856180, 12883891, 1554704, 18021224, 4553030, 793184, 8725559, 8781017 Closed in the default model.

2656. Postulated Transport Reaction
   choloyl-CoA [endoplasmic reticulum] ⇌ choloyl-CoA [cytosol]
   Evidence: PMID 10884298, 6469982

2657. MAR01656
   choloyl-CoA [cytosol] → choloyl-CoA [peroxisome]
   Evidence: PMID 10884298, 6469982 Closed in the default model.

2658. MAR07758
   choloyl-CoA [cytosol] + H+ [inner mitochondria] → choloyl-CoA [mitochondria] + H+ [mitochondria]
   Genes: DBI

2659. Postulated Transport Reaction
   25(R)DHCA-CoA [endoplasmic reticulum] + ATP [endoplasmic reticulum] + H2O [endoplasmic reticulum] → 25(R)DHCA-CoA [peroxisome] + ADP [endoplasmic reticulum] + H+ [endoplasmic reticulum] + Pi [endoplasmic reticulum]
   Evidence: PMID 12543708, 17034878 Closed in the default model.

2660. Vesicular Transport
   ATP [peroxisome] + H2O [peroxisome] + taurocholate [peroxisome] → ADP [peroxisome] + H+ [peroxisome] + Pi [peroxisome] + taurocholate [extracellular]
   Evidence: PMID 12663868, 14716480, 15209530, 15297262, 1599411, 17416343, 9068608 Closed in the default model.

2661. Vesicular Transport
   ATP [peroxisome] + H2O [peroxisome] + taurochenodeoxycholate [peroxisome] → ADP [peroxisome] + H+ [peroxisome] + Pi [peroxisome] + taurochenodeoxycholate [extracellular]
   Evidence: PMID 15297262, 17416343 Closed in the default model.

2662. Vesicular Transport, EC 3.1.1.13
   gamma-linolenate [lysosome] → gamma-linolenate [endoplasmic reticulum]
   Evidence: PMID 11023036, 12739169, 12856180, 12883891, 1554704, 18021224, 4553030, 793184, 8725559, 8781017 Closed in the default model.

2663. Vesicular Transport, EC 3.1.1.13
   oleate [lysosome] → oleate [endoplasmic reticulum]
   Evidence: PMID 11023036, 12739169, 12856180, 12883891, 1554704, 18021224, 4553030, 793184, 8725559, 8781017 Closed in the default model.

2664. Vesicular Transport, EC 3.1.1.13
   palmitolate [lysosome] → palmitolate [endoplasmic reticulum]
   Evidence: PMID 11023036, 12739169, 12856180, 12883891, 1554704, 18021224, 4553030, 793184, 8725559, 8781017 Closed in the default model.

2665. Vesicular Transport
   linolenate [lysosome] → linolenate [endoplasmic reticulum]
   Evidence: PMID 11023036, 12739169, 12856180, 12883891, 1554704, 18021224, 4553030, 793184, 8725559, 8781017 Closed in the default model.

2666. Vesicular Transport
   dihomo-gamma-linolenate [lysosome] → dihomo-gamma-linolenate [endoplasmic reticulum]
   Evidence: PMID 11023036, 12739169, 12856180, 12883891, 1554704, 18021224, 4553030, 793184, 8725559, 8781017 Closed in the default model.

2667. Free Diffusion, EC 4.2.1.1
   formaldehyde [extracellular] ⇌ formaldehyde [cytosol]
   Evidence: PMID 10938543, 11493685, 12713833, 12747791, 14640555, 17259996, 17504134, 17826101, 7011879, 7672338

2668. MAR08532
   formaldehyde [cytosol] → formaldehyde [mitochondria] Closed in the default model.

2669. MAR03867
   formaldehyde [cytosol] → formaldehyde [peroxisome] Closed in the default model.

2670. MAR08531
   formaldehyde [cytosol] → formaldehyde [lysosome] Closed in the default model.

2671. Facilitated Diffusion, EC 4.2.1.1
   Pi [cytosol] → Pi [extracellular]
   Evidence: PMID 10938543, 11493685, 12713833, 12747791, 14640555, 17259996, 17504134, 17826101, 7011879, 7672338 Closed in the default model.

2672. Postulated Transport Reaction, EC 2.3.1.86
   palmitoleoyl-CoA [cytosol] ⇌ palmitoleoyl-CoA [mitochondria]

2673. Utilized Transport
   gamma-linolenoyl-CoA [cytosol] → gamma-linolenoyl-CoA [endoplasmic reticulum]
   Evidence: PMID 10049700, 10574970, 11389679, 11557028, 11564694, 12824232, 12930836, 14574404, 16288981, 911815 Closed in the default model.

2674. Utilized Transport
   dihomo-gamma-linolenoyl-CoA [cytosol] ⇌ dihomo-gamma-linolenoyl-CoA [endoplasmic reticulum]
   Evidence: PMID 10049700, 10574970, 11389679, 11557028, 11564694, 12824232, 12930836, 14574404, 16288981, 911815

2675. Phosphate Transport In/Out via Na+ Symporter
   1.5 Na+ [extracellular] + Pi [extracellular] ⇌ 1.5 Na+ [cytosol] + Pi [cytosol]
   Genes: SLC20A1 or SLC20A2
   Evidence: PMID 12759754

2676. Transport of Acetylcarnitine from Peroxisomes to Cytosol
   O-acetylcarnitine [peroxisome] ⇌ O-acetylcarnitine [cytosol]
   Genes: SLC25A20
   Evidence: PMID 11257506

2677. O-Acetylcarnintine Transport into Mitochondria via Diffusion, EC 3.1.3.2
   O-acetylcarnitine [cytosol] ⇌ O-acetylcarnitine [mitochondria]
   Genes: SLC25A20
   Evidence: PMID 14598172, 977593

2678. Transport of O-Acetylcarnitine
   Na+ [cytosol] + O-acetylcarnitine [cytosol] ⇌ Na+ [extracellular] + O-acetylcarnitine [extracellular]
   Genes: SLC22A5

2679. Transport of Acetyl Carnitine
   O-acetylcarnitine [extracellular] → O-acetylcarnitine [cytosol] Closed in the default model.

2680. Transport of Dimethylnonanoylcarnitine from Peroxisomes to Cytosol
   4,8-dimethylnonanoylcarnitine [peroxisome] ⇌ 4,8-dimethylnonanoylcarnitine [cytosol]
   Genes: SLC25A20

2681. Transport of Docosapentenoylcoa into Peroxisomes.
   (4Z,7Z,10Z,13Z,16Z)-docosapentaenoyl-CoA [cytosol] + ATP [cytosol] + H2O [cytosol] → (4Z,7Z,10Z,13Z,16Z)-docosapentaenoyl-CoA [peroxisome] + ADP [cytosol] + H+ [cytosol] + Pi [cytosol]
   Genes: ABCD1 and ABCD2
   Evidence: PMID 18854420

2682. Transport of 13-Docosenoylcoa into Peroxisomes
   ATP [cytosol] + H2O [cytosol] + 13-Docosenoyl Coenzyme A [cytosol] → ADP [cytosol] + H+ [cytosol] + Pi [cytosol] + 13-Docosenoyl Coenzyme A [peroxisome]
   Genes: ABCD1 and ABCD2
   Evidence: PMID 18854420

2683. Transport of Behenoylcoa into Peroxisomes
   ATP [cytosol] + docosanoyl-CoA [cytosol] + H2O [cytosol] → ADP [cytosol] + docosanoyl-CoA [peroxisome] + H+ [cytosol] + Pi [cytosol]
   Genes: ABCD1 and ABCD2
   Evidence: PMID 18854420

2684. Transport of Nervonylcoa into Peroxisomes
   (15Z)-tetracosenoyl-CoA [cytosol] + ATP [cytosol] + H2O [cytosol] → (15Z)-tetracosenoyl-CoA [peroxisome] + ADP [cytosol] + H+ [cytosol] + Pi [cytosol]
   Genes: ABCD1 and ABCD2
   Evidence: PMID 18854420

2685. Transport of Phytanoylcoa from Cytosol to Peroxisomes.
   ATP [cytosol] + H2O [cytosol] + phytanoyl-CoA [cytosol] → ADP [cytosol] + H+ [cytosol] + phytanoyl-CoA [peroxisome] + Pi [cytosol]
   Genes: ABCD3
   Evidence: PMID 11356164 Closed in the default model.

2686. Transport of Stearidonylcoa into Peroxisomes.
   (6Z,9Z,12Z,15Z)-octadecatetraenoyl-CoA [cytosol] + ATP [cytosol] + H2O [cytosol] → ADP [cytosol] + H+ [cytosol] + Pi [cytosol] + (6Z,9Z,12Z,15Z)-octadecatetraenoyl-CoA [peroxisome]
   Genes: ABCD1

2687. Transport of Alanylalanine by the Apical Pept1 Amino Acid Transporters
   H+ [extracellular] + D-alanyl-D-alanine [extracellular] → H+ [cytosol] + D-alanyl-D-alanine [cytosol]
   Genes: SLC15A1
   Evidence: PMID 7858848, 14965252, 14977407, 10330047 Closed in the default model.

2688. Transport of L-Carnosine by the Apical Pept1 Amino Acid Transporters
   H+ [extracellular] + carnosine [extracellular] → carnosine [cytosol] + H+ [cytosol]
   Genes: SLC15A1
   Evidence: PMID 7858848, 14965252, 14977407, 10330047 Closed in the default model.

2689. Transport of Carnosine
   carnosine [extracellular] ⇌ carnosine [cytosol]

2690. Transport of Glycyl-Glycine by the Apical Pept1 Amino Acid Transporters
   Glycyl-Glycine [extracellular] → Glycyl-Glycine [cytosol]
   Genes: SLC15A1
   Evidence: PMID 7858848, 14965252, 14977407, 10330047 Closed in the default model.

2691. Hydrolysis of Glycylycine for Uptake
   H2O + Glycyl-Glycine → 2 glycine  (cytosol)
   Genes: CNDP2 or CNDP1
   Evidence: PMID 6993048, 4652039, 4919261, 20178671, 12473676 Closed in the default model.

2692. Transport of Glycylphenylalanine by the Apical Pept1 Amino Acid Transporters
   H+ [extracellular] + Glycyl-Phenylalanine [extracellular] → H+ [cytosol] + Glycyl-Phenylalanine [cytosol]
   Genes: SLC15A1
   Evidence: PMID 7858848, 14965252, 14977407, 10330047 Closed in the default model.

2693. Transport of Glycylsarcosine by the Apical Pept1 Amino Acid Transporters
   H+ [extracellular] + Glycylsarcosine [extracellular] → H+ [cytosol] + Glycylsarcosine [cytosol]
   Genes: SLC15A1
   Evidence: PMID 7858848, 14965252, 14977407, 10330047

2694. Transport of L-Histidine by Hpt3 Or Hpt4 Peptide Transporters
   H+ [lysosome] + histidine [lysosome] → H+ [cytosol] + histidine [cytosol]
   Genes: SLC15A3 or SLC15A4
   Evidence: PMID 16289537, 12905028, 17681807

2695. Transport of Leucylglycine by the Apical Pept1 Amino Acid Transporters
   H+ [extracellular] + Leucyl-Glycine [extracellular] → H+ [cytosol] + Leucyl-Glycine [cytosol]
   Genes: SLC15A1
   Evidence: PMID 7858848, 14965252, 14977407, 10330047 Closed in the default model.

2696. Hydrolysis of Leucylglycine
   H2O + Leucyl-Glycine → glycine + leucine  (cytosol) Closed in the default model.

2697. Efflux of Alpha-Tocopherol into the Lyphatics in Chylomicrons
   alpha-tocopherol [cytosol] + ATP [cytosol] + H2O [cytosol] → ADP [cytosol] + alpha-tocopherol [extracellular] + H+ [cytosol] + Pi [cytosol]
   Genes: ABCA1
   Evidence: PMID 15213020, 17320165 Closed in the default model.

2698. Transport of 3Aib_D into Mitochondria
   D-3-amino-isobutanoate [cytosol] ⇌ D-3-amino-isobutanoate [mitochondria]

2699. Diffusion of S-Adenosyl-L-Homocysteine
   SAH [mitochondria] ⇌ SAH [cytosol]
   Evidence: PMID 8283303

2700. Transport of Q10
   ubiquinone [extracellular] ⇌ ubiquinone [cytosol]

2701. Transport of dATP into Mitochondria
   dATP [cytosol] → dATP [mitochondria]
   Evidence: PMID 16816105, 17403938 Closed in the default model.

2702. Transport of dCTP into Mitochondria
   dCTP [cytosol] → dCTP [mitochondria]
   Evidence: PMID 16816105, 17403938 Closed in the default model.

2703. Transport of dGTP into Mitochondria
   dGTP [cytosol] → dGTP [mitochondria]
   Evidence: PMID 16816105, 17403938 Closed in the default model.

2704. Transport of Dihydroxyacetone Phosphate into Cytosol
   DHAP [mitochondria] → DHAP [cytosol]

2705. MAR04393
   DHAP [cytosol] → DHAP [peroxisome]
   Evidence: PMID 17045662 Closed in the default model.

2706. Transport of dTTP into Mitochondria
   dTTP [cytosol] → dTTP [mitochondria]
   Evidence: PMID 16816105, 17403938 Closed in the default model.

2707. Acid Phosphatase (FMN), Extracellular
   H2O + FMN → Pi + riboflavin  (extracellular)
   Genes: ACP1 or ALPI Closed in the default model.

2708. MAR06505
   riboflavin [cytosol] ⇌ riboflavin [extracellular]

2709. MAR08730
   ATP [cytosol] + H2O [cytosol] + riboflavin [extracellular] → ADP [cytosol] + H+ [cytosol] + Pi [cytosol] + riboflavin [cytosol]
   Genes: SLC52A3 Closed in the default model.

2710. Secretion of Riboflavin
   ATP [cytosol] + H2O [cytosol] + riboflavin [cytosol] → ADP [cytosol] + H+ [cytosol] + Pi [cytosol] + riboflavin [extracellular]
   Genes: SLC52A1 or SLC52A2
   Evidence: PMID 21854757, 20463145

2711. K Transport
   H+ [cytosol] + K+ [extracellular] → H+ [extracellular] + K+ [cytosol] Closed in the default model.

2712. Transport of NAD into Mitochondria
   NAD+ [cytosol] → NAD+ [mitochondria] Closed in the default model.

2713. (R)-Pantetheine Amidohydrolase
   H2O + pantetheine → pantothenate + cysteamine  (extracellular) Closed in the default model.

2714. Cysteamine:Oxygen Oxidoreductase, Extracellular
   O2 + cysteamine → H+ + hypotaurine  (extracellular) Closed in the default model.

2715. MAR04721
   Na+ [extracellular] + pantothenate [extracellular] → Na+ [cytosol] + pantothenate [cytosol]
   Genes: SLC5A6
   Evidence: PMID 10334869, 12603856, 17024033, 9516450

2716. Release of Pantothenate
   pantothenate [cytosol] → pantothenate [extracellular]
   Evidence: PMID 21749321 Closed in the default model.

2717. MAR08930
   ATP [cytosol] + H2O [cytosol] + 2 Na+ [extracellular] + pantothenate [extracellular] → ADP [cytosol] + H+ [cytosol] + 2 Na+ [cytosol] + pantothenate [cytosol] + Pi [cytosol]
   Genes: SLC5A6

2718. Transport of (R)-Pantothenate
   pantothenate [extracellular] ⇌ pantothenate [cytosol]

2719. MAR09607
   2 Na+ [extracellular] + pantothenate [extracellular] → 2 Na+ [cytosol] + pantothenate [cytosol]
   Genes: SLC5A6

2720. Pantothenate Sodium Symporter Ii
   ATP [cytosol] + H2O [cytosol] + Na+ [extracellular] + pantothenate [extracellular] → ADP [cytosol] + H+ [cytosol] + Na+ [cytosol] + pantothenate [cytosol] + Pi [cytosol]
   Genes: SLC5A6
   Evidence: PMID 10329687, 10334869, 12646417, 15561972, 9516450

2721. Diphopshate Transporter, Mitochondrial
   PPi [cytosol] → PPi [mitochondria] Closed in the default model.

2722. Phosphopantetheine Adenylyltransferase, Extracellular
   ATP + H+ + phosphopantetheine → PPi + dephospho-CoA  (extracellular) Closed in the default model.

2723. Transport of Ubiquinol into Lymph
   ubiquinol [cytosol] ⇌ ubiquinol [extracellular]
   Evidence: PMID 17482886

2724. Secretion of Sulfocysteine into Extracellular Space
   S-Sulfo-L-Cysteine [cytosol] → S-Sulfo-L-Cysteine [extracellular]
   Evidence: PMID 2621485 Closed in the default model.

2725. Transport of Ubiquinol into Cytosol
   ubiquinol [mitochondria] ⇌ ubiquinol [cytosol]

2726. Transport of Ubiquinone into Mitochondria
   ubiquinone [cytosol] ⇌ ubiquinone [mitochondria]

2727. Transport of 3- (4-Hydroxyphenyl)Pyruvate
   4-hydroxyphenylpyruvate [extracellular] ⇌ 4-hydroxyphenylpyruvate [cytosol]

2728. MAR06781
   4-hydroxyphenylpyruvate [cytosol] + H+ [cytosol] → 4-hydroxyphenylpyruvate [mitochondria] + H+ [mitochondria] Closed in the default model.

2729. Transport of 3-Methyl-2-Oxobutanoate
   3-methyl-2-oxobutyrate [extracellular] ⇌ 3-methyl-2-oxobutyrate [cytosol]

2730. MAR03746
   3-methyl-2-oxobutyrate [cytosol] ⇌ 3-methyl-2-oxobutyrate [mitochondria]

2731. 3-Methyl-2-Oxobutanoate Mitochondrial Transport via Proton Symport
   3-methyl-2-oxobutyrate [cytosol] + H+ [cytosol] → 3-methyl-2-oxobutyrate [mitochondria] + H+ [mitochondria]
   Evidence: PMID 8428987 Closed in the default model.

2732. Transport of 3-Methyl-2-Oxopentanoate
   2-oxo-3-methylvalerate [extracellular] ⇌ 2-oxo-3-methylvalerate [cytosol]

2733. MAR08093
   2-oxo-3-methylvalerate [cytosol] + H+ [cytosol] → 2-oxo-3-methylvalerate [mitochondria] + H+ [mitochondria]

2734. Transport of 4-Methyl-2-Oxopentanoate
   4-methyl-2-oxopentanoate [extracellular] ⇌ 4-methyl-2-oxopentanoate [cytosol]

2735. MAR08099
   4-methyl-2-oxopentanoate [cytosol] + H+ [cytosol] → 4-methyl-2-oxopentanoate [mitochondria] + H+ [mitochondria]

2736. Transport of 5-S-Methyl-5-Thioadenosine
   5-methylthioadenosine [extracellular] ⇌ 5-methylthioadenosine [cytosol]

2737. Transport of 5-Oxoprolinate
   2 Na+ [extracellular] + 5-oxoproline [extracellular] ⇌ 5-oxoproline [cytosol] + 2 Na+ [cytosol]

2738. Transport of S-Adenosyl-L-Homocysteine
   SAH [extracellular] → SAH [cytosol] Closed in the default model.

2739. Transport of 5-Amino-1- (5-Phospho-D-Ribosyl)Imidazole-4-Carboxamide, EC 1.1.1.44
   AICAR [extracellular] → AICAR [cytosol] Closed in the default model.

2740. Transport of Anthranilate
   anthranilate [extracellular] ⇌ anthranilate [cytosol]

2741. Transport of N-Carbamoyl-L-Aspartate
   N-carbamoyl-L-aspartate [extracellular] ⇌ N-carbamoyl-L-aspartate [cytosol]

2742. Transport of Glyceraldehyde
   Na+ [extracellular] + glyceraldehyde [extracellular] ⇌ glyceraldehyde [cytosol] + Na+ [cytosol]

2743. Transport of 3-Ureidopropionate
   H+ [extracellular] + 3-ureidopropionate [extracellular] → 3-ureidopropionate [cytosol] + H+ [cytosol] Closed in the default model.

2744. Transport of 3-Ureidopropionate
   3-ureidopropionate [extracellular] → 3-ureidopropionate [cytosol] Closed in the default model.

2745. Transport of 3-Hydroxyanthranilate
   3-hydroxyanthranilate [extracellular] ⇌ 3-hydroxyanthranilate [cytosol]

2746. Transport of 2-Phospho-D-Glycerate
   2-phospho-D-glycerate [extracellular] ⇌ 2-phospho-D-glycerate [cytosol]

2747. Transport of Choline Phosphate
   phosphocholine [extracellular] ⇌ phosphocholine [cytosol]

2748. MAR08244
   phosphocholine [cytosol] → phosphocholine [lysosome] Closed in the default model.

2749. MAR08243
   phosphocholine [cytosol] → phosphocholine [Golgi apparatus] Closed in the default model.

2750. Choline Phosphate Intracellular Transport
   phosphocholine [cytosol] → phosphocholine [nucleus] Closed in the default model.

2751. Transport of Cystine
   L-cystathionine [extracellular] ⇌ L-cystathionine [cytosol]

2752. Transport of dCMP
   dCMP [extracellular] ⇌ dCMP [cytosol]

2753. DCMPtm
   dCMP [mitochondria] ⇌ dCMP [cytosol]

2754. Transport of Dihydroxyacetone Phosphate
   DHAP [extracellular] → DHAP [cytosol] Closed in the default model.

2755. Transport of Dimethylglycine
   dimethylglycine [extracellular] ⇌ dimethylglycine [cytosol]

2756. MAR08438
   dimethylglycine [cytosol] → dimethylglycine [mitochondria] Closed in the default model.

2757. Transport of Fumarate
   fumarate [extracellular] ⇌ fumarate [cytosol]

2758. MAR03971
   fumarate [cytosol] + Pi [mitochondria] → fumarate [mitochondria] + Pi [cytosol]
   Genes: SLC25A10 Closed in the default model.

2759. MAR06521
   fumarate [cytosol] + thiosulfate [mitochondria] → fumarate [mitochondria] + thiosulfate [cytosol]
   Genes: SLC25A10 Closed in the default model.

2760. MAR08741
   fumarate [cytosol] + sulfite [mitochondria] → fumarate [mitochondria] + sulfite [cytosol]
   Genes: SLC25A10 Closed in the default model.

2761. MAR08742
   fumarate [cytosol] + sulfate [mitochondria] → fumarate [mitochondria] + sulfate [cytosol]
   Genes: SLC25A10 Closed in the default model.

2762. Transport of Glycerophosphocholine
   sn-glycerol-3-PC [extracellular] ⇌ sn-glycerol-3-PC [cytosol]

2763. Transport of D-Glucuronate
   glucuronate [extracellular] ⇌ glucuronate [cytosol]

2764. MAR08887
   glucuronate [cytosol] + H+ [cytosol] ⇌ glucuronate [lysosome] + H+ [lysosome]
   Genes: SLC17A5

2765. MAR08886
   glucuronate [cytosol] → glucuronate [endoplasmic reticulum] Closed in the default model.

2766. Transport of Xanthine
   xanthine [extracellular] ⇌ xanthine [cytosol]

2767. MAR04647
   xanthine [cytosol] → xanthine [peroxisome] Closed in the default model.

2768. Transport of XMP
   xanthosine-5-phosphate [extracellular] → xanthosine-5-phosphate [cytosol] Closed in the default model.

2769. Transport of Xanthosine
   xanthosine [extracellular] ⇌ xanthosine [cytosol]

2770. Transport of 3-Phospho-D-Glycerate
   3-phospho-D-glycerate [extracellular] ⇌ 3-phospho-D-glycerate [cytosol]

2771. MAR04367
   3-phospho-D-glycerate [cytosol] → 3-phospho-D-glycerate [mitochondria]
   Evidence: PMID 4358819 Closed in the default model.

2772. Transport of UDP-Glucuronate
   UDP-glucuronate [extracellular] ⇌ UDP-glucuronate [cytosol]

2773. MAR07568, EC 2.4.1.212
   UDP-glucuronate [cytosol] + UDP-N-acetylglucosamine [cytosol] → 2 H+ [cytosol] + hyaluronan biosynthesis, precursor 1 [extracellular] + 2 UDP [cytosol]
   Genes: HAS3 or HAS1 or HAS2 Closed in the default model.

2774. MAR07569, EC 2.4.1.212
   hyaluronan biosynthesis, precursor 1 [extracellular] + UDP-glucuronate [cytosol] + UDP-N-acetylglucosamine [cytosol] → 2 H+ [cytosol] + hyaluronate [extracellular] + 2 UDP [cytosol]
   Genes: HAS3 or HAS1 or HAS2 Closed in the default model.

2775. MAR07570
   hyaluronate [extracellular] → hyaluronate [lysosome]

2776. MAR04123
   UDP-glucuronate [cytosol] → UDP-glucuronate [endoplasmic reticulum]
   Evidence: PMID 16611737, 18307097 Closed in the default model.

2777. Transport of IMP
   IMP [extracellular] ⇌ IMP [cytosol]

2778. Transport of Glycerophosphoric Acid
   sn-glycerol-3-phosphate [extracellular] ⇌ sn-glycerol-3-phosphate [cytosol]

2779. MAR06389
   Pi [mitochondria] + sn-glycerol-3-phosphate [cytosol] → Pi [cytosol] + sn-glycerol-3-phosphate [mitochondria]
   Genes: SLC37A1
   Evidence: PMID 12811562 Closed in the default model.

2780. MAR08891
   sn-glycerol-3-phosphate [cytosol] → sn-glycerol-3-phosphate [mitochondria]

2781. MAR05414
   sn-glycerol-3-phosphate [cytosol] → sn-glycerol-3-phosphate [peroxisome]
   Evidence: PMID 17045662 Closed in the default model.

2782. Formation of Glycerol-3-Phosphate, EC 3.1.1.4
   Glycerol 2-Phosphate ⇌ sn-glycerol-3-phosphate  (cytosol)
   Evidence: PMID 182119, 3829393

2783. Transport of Nicotinate D-Ribonucleotide
   nicotinate ribonucleotide [extracellular] → nicotinate ribonucleotide [cytosol] Closed in the default model.

2784. MAR04275
   nicotinate ribonucleotide [cytosol] → nicotinate ribonucleotide [nucleus] Closed in the default model.

2785. Transport of Orotidylic Acid
   orotidine-5-phosphate [extracellular] → orotidine-5-phosphate [cytosol] Closed in the default model.

2786. Heme Transport by ABCg2
   ATP [cytosol] + H2O [cytosol] + heme [cytosol] → ADP [cytosol] + H+ [cytosol] + heme [extracellular] + Pi [cytosol]
   Genes: ABCG2 Closed in the default model.

2787. Transport of L-Arginosuccinic Acid
   argininosuccinate [cytosol] → argininosuccinate [extracellular]

2788. Transport of Azelaic Acid (C08261, Azelate), Extracellular
   azelaic acid [cytosol] ⇌ azelaic acid [extracellular]

2789. Secretion of 3-Methyl-Thio-Propionate, EC 3.1.1.3
   3-Methyl-Thio-Propionate [cytosol] → 3-Methyl-Thio-Propionate [extracellular]
   Evidence: PMID 3899101, 3085650, 1770796, 3689352 Closed in the default model.

2790. Transport of Phenyl Lactate, EC 3.1.1.4
   H+ [cytosol] + Phenyllactate [cytosol] → H+ [extracellular] + Phenyllactate [extracellular] Closed in the default model.

2791. Transport of 21-Hydroxypregnenolone, Active Transport, EC 3.1.1.4
   21-hydroxypregnenolone [cytosol] + ATP [cytosol] + H2O [cytosol] → ADP [cytosol] + H+ [cytosol] + Pi [cytosol] + 21-hydroxypregnenolone [extracellular] Closed in the default model.

2792. Transport of 21-Hydroxypregnenolone, Diffusion, EC 3.1.1.4
   21-hydroxypregnenolone [cytosol] ⇌ 21-hydroxypregnenolone [extracellular]

2793. Transport of 3- (4-Hydroxyphenyl)Lactate, EC 3.1.1.4
   4-hydroxyphenyllactate [cytosol] + H+ [cytosol] ⇌ H+ [extracellular] + 4-hydroxyphenyllactate [extracellular]

2794. Transport of 3- (3-Hydroxy-Phenyl)Propionate Hydroxy Derivative Glucuronide into Urine, EC 3.1.1.4
   3-(3-Hydroxy-Phenyl)Propionate Hydroxy Derivative Glucuronide [cytosol] ⇌ 3-(3-Hydroxy-Phenyl)Propionate Hydroxy Derivative Glucuronide [extracellular]
   Evidence: PMID 11375750

2795. Transpot of 3-Hydroxypropionate, EC 3.1.1.4
   hydracrylate [cytosol] ⇌ hydracrylate [extracellular]

2796. Transport of 3-Methoxytyramine, Diffusion, EC 3.1.1.4
   3-methoxytyramine [cytosol] → 3-methoxytyramine [extracellular] Closed in the default model.

2797. Transport of 3-Ureidoisobutyrate, Diffusion, EC 3.1.1.4
   3-ureidoisobutyrate [cytosol] → 3-ureidoisobutyrate [extracellular] Closed in the default model.

2798. Diffusion of 4-Acetamidobutanoate, EC 3.1.1.4
   4-acetamidobutanoate [extracellular] ⇌ 4-acetamidobutanoate [cytosol]

2799. Transport of 4- (Trimethylammonio)Butanoate, Sodium Symport, EC 3.1.1.4
   gamma-butyrobetaine [cytosol] + Na+ [cytosol] → Na+ [extracellular] + gamma-butyrobetaine [extracellular] Closed in the default model.

2800. Transport of 4- (Trimethylammonio)Butanoate, Proton Symport, EC 3.1.1.4
   gamma-butyrobetaine [cytosol] + H+ [cytosol] ⇌ H+ [extracellular] + gamma-butyrobetaine [extracellular]

2801. Transport of 5, 6-Dihydrouracil, Sodium Symport, EC 3.1.1.4
   5,6-Dihydrouracil [cytosol] + Na+ [cytosol] ⇌ Na+ [extracellular] + 5,6-Dihydrouracil [extracellular]

2802. Transport of 5, 6-Dihydrouracil, Diffusion, EC 3.1.1.4
   5,6-Dihydrouracil [cytosol] → 5,6-Dihydrouracil [extracellular] Closed in the default model.

2803. Transport of 5(S)-HPETE, Active Transport, EC 3.1.1.4
   5(S)-HPETE [cytosol] + ATP [cytosol] + H2O [cytosol] → ADP [cytosol] + H+ [cytosol] + Pi [cytosol] + 5(S)-HPETE [extracellular]
   Evidence: PMID 9831619, 5555776, 23104810 Closed in the default model.

2804. Transport of 5(S)-HPETE, Diffusion, EC 3.1.1.4
   5(S)-HPETE [cytosol] ⇌ 5(S)-HPETE [extracellular]

2805. D-Arabitol Transport via Diffusion, EC 3.1.1.4
   D-Arabitol [extracellular] → D-Arabitol [cytosol] Closed in the default model.

2806. D-Arabitol Transport in via Proton Symporter, EC 3.1.1.4
   H+ [extracellular] + D-Arabitol [extracellular] ⇌ H+ [cytosol] + D-Arabitol [cytosol]

2807. Transport of N-Acetyl-L-Glutamate, Diffusion, EC 3.1.1.4
   N-acetyl-L-glutamate [cytosol] → N-acetyl-L-glutamate [extracellular] Closed in the default model.

2808. Intra-Cellular Transport of Acetyl-Glycine, EC 3.1.1.4
   Acetyl-Glycine [mitochondria] ⇌ Acetyl-Glycine [cytosol]
   Evidence: PMID 24816252

2809. Extracellular Transport of Acetyl-Glycine, EC 3.1.1.4
   Acetyl-Glycine [cytosol] ⇌ Acetyl-Glycine [extracellular]
   Evidence: PMID 24816252

2810. Intracellular Transport of Acetyl-Lysine, EC 3.1.1.4
   Acetyl-L-Lysine [mitochondria] → Acetyl-L-Lysine [cytosol] Closed in the default model.

2811. Transport of Acetyl-Lysine, Extracellular, EC 3.1.1.4
   Acetyl-L-Lysine [cytosol] → Acetyl-L-Lysine [extracellular] Closed in the default model.

2812. Diffusion of N(2)-Acetyl-L-Ornithine, EC 3.1.1.4
   N-acetylornithine [cytosol] ⇌ N-acetylornithine [extracellular]

2813. Intra-Cellular Transport of Acetyl-Threonine, EC 3.1.1.4
   Acetyl-Threonine [mitochondria] → Acetyl-Threonine [cytosol]
   Evidence: PMID 24816252 Closed in the default model.

2814. Extracellular Transport of Acetyl-Threonine, EC 3.1.1.4
   Acetyl-Threonine [cytosol] → Acetyl-Threonine [extracellular]
   Evidence: PMID 24816252 Closed in the default model.

2815. Transport of Adipic Acid, Diffusion, EC 3.1.1.4
   Adipic Acid [cytosol] ⇌ Adipic Acid [extracellular]
   Evidence: PMID 20086080, 16829065, 19801636, 10446294

2816. Secretion of 2-Hydroxyadipic Acid, EC 3.1.1.4
   2-Hydroxyadipic Acid [cytosol] → 2-Hydroxyadipic Acid [extracellular] Closed in the default model.

2817. Transport of Allantoin, EC 3.1.1.4
   allantoin [cytosol] ⇌ allantoin [extracellular]

2818. Transport of S-Adenosyl-L-Methionine, Paracellular Transport, EC 3.1.1.4
   SAM [cytosol] ⇌ SAM [extracellular]
   Evidence: PMID 15901349

2819. Secretion of 19-Hydroxyandrost-4-Ene-3, 17-Dione, EC 3.1.2.2
   19-Hydroxyandrost-4-Ene-3,17-Dione [cytosol] → 19-Hydroxyandrost-4-Ene-3,17-Dione [extracellular] Closed in the default model.

2820. Transport of Biliverdin, EC 3.1.2.2
   biliverdin [cytosol] + Na+ [cytosol] ⇌ Na+ [extracellular] + biliverdin [extracellular]

2821. (S)-2-Aminobutanoate, EC 3.1.2.2
   (S)-2-aminobutanoate [cytosol] ⇌ (S)-2-aminobutanoate [extracellular]

2822. Transport of N-Acetylmethionine, Extracellular, EC 3.1.4.2
   Na+ [cytosol] + N-acetylmethionine [cytosol] → Na+ [extracellular] + N-acetylmethionine [extracellular]
   Genes: SLC13A3
   Evidence: PMID 15337171, 21554324 Closed in the default model.

2823. Transport of N-Acetylmethionine, Intracellular, EC 3.5.1.17
   N-acetylmethionine [cytosol] → N-acetylmethionine [mitochondria]
   Evidence: PMID 15337171, 21554324 Closed in the default model.

2824. Transport of Lithocholate, Intracellular
   lithocholate [endoplasmic reticulum] → lithocholate [cytosol] Closed in the default model.

2825. Transport of Lithocholate, Intracellular
   lithocholate [peroxisome] → lithocholate [cytosol] Closed in the default model.

2826. Transport of Deoxycholate
   3alpha,12alpha-dihydroxy-5beta-cholanate [cytosol] + ATP [cytosol] + H2O [cytosol] → ADP [cytosol] + H+ [cytosol] + Pi [cytosol] + 3alpha,12alpha-dihydroxy-5beta-cholanate [extracellular]
   Genes: ABCB11 or ABCC3 or ABCC11 Closed in the default model.

2827. Transport of 13(S)-HPODE, Active
   13(S)-HPODE [cytosol] + ATP [cytosol] + H2O [cytosol] → ADP [cytosol] + H+ [cytosol] + Pi [cytosol] + 13(S)-HPODE [extracellular]
   Evidence: PMID 9831619, 5555776, 23104810 Closed in the default model.

2828. Transport of 13(S)-HPODE, Diffusion
   13(S)-HPODE [cytosol] ⇌ 13(S)-HPODE [extracellular]

2829. Transport of 5(S)-HETE, Active Transport
   5(S)-HETE [cytosol] + ATP [cytosol] + H2O [cytosol] → ADP [cytosol] + H+ [cytosol] + Pi [cytosol] + 5(S)-HETE [extracellular]
   Evidence: PMID 9831619, 5555776, 23104810 Closed in the default model.

2830. Transport of 5(S)-HETE, Diffusion
   5(S)-HETE [cytosol] ⇌ 5(S)-HETE [extracellular]

2831. Transport of Taurodeoxycholate
   ATP [cytosol] + H2O [cytosol] + taurodeoxycholate [cytosol] → ADP [cytosol] + H+ [cytosol] + Pi [cytosol] + taurodeoxycholate [extracellular]
   Genes: ABCB11 or ABCC3 or ABCC11 Closed in the default model.

2832. Transport of Prostaglandin A2, Intracellular
   prostaglandin A2 [mitochondria] → prostaglandin A2 [cytosol] Closed in the default model.

2833. Transport of Prostaglandin J2, Diffusion
   prostaglandin J2 [cytosol] → prostaglandin J2 [extracellular] Closed in the default model.

2834. Transport of Lipoxin A4, Proton Symport
   H+ [cytosol] + lipoxin A4 [cytosol] ⇌ H+ [extracellular] + lipoxin A4 [extracellular]
   Evidence: PMID 7810593

2835. Transport of Lipoxin B4, Proton Symport
   H+ [cytosol] + lipoxin B4 [cytosol] → H+ [extracellular] + lipoxin B4 [extracellular]
   Evidence: PMID 7810593 Closed in the default model.

2836. Transport of Anandamide, Diffusion
   anandamide [cytosol] ⇌ anandamide [extracellular]
   Evidence: PMID 15979096, 15930521

2837. Transport of 5, 6-EET, Active Transport
   5,6-EET [cytosol] + ATP [cytosol] + H2O [cytosol] → ADP [cytosol] + H+ [cytosol] + Pi [cytosol] + 5,6-EET [extracellular]
   Evidence: PMID 9831619, 5555776, 23104810 Closed in the default model.

2838. Transport of 5, 6-EET, Diffusion
   5,6-EET [cytosol] ⇌ 5,6-EET [extracellular]

2839. Transport of 8, 9-EET, Diffusion
   8,9-EET [cytosol] ⇌ 8,9-EET [extracellular]

2840. Transport of 8, 9-EET, Active Transport
   8,9-EET [cytosol] + ATP [cytosol] + H2O [cytosol] → ADP [cytosol] + H+ [cytosol] + Pi [cytosol] + 8,9-EET [extracellular]
   Evidence: PMID 9831619, 5555776, 23104810 Closed in the default model.

2841. Transport of 9 (10)-Epome, Active Transport
   9(10)-EpOME [cytosol] + ATP [cytosol] + H2O [cytosol] → ADP [cytosol] + H+ [cytosol] + Pi [cytosol] + 9(10)-EpOME [extracellular]
   Evidence: PMID 9831619, 5555776, 23104810 Closed in the default model.

2842. Transport of 9 (10)-Epome, Diffusion
   9(10)-EpOME [cytosol] ⇌ 9(10)-EpOME [extracellular]

2843. Transport of 12 (13)-Epome, FATP
   12(13)-EpOME [cytosol] + ATP [cytosol] + H2O [cytosol] → ADP [cytosol] + H+ [cytosol] + Pi [cytosol] + 12(13)-EpOME [extracellular]
   Evidence: PMID 9831619, 5555776, 23104810 Closed in the default model.

2844. Transport of 12 (13)-Epome, Diffusion
   12(13)-EpOME [cytosol] ⇌ 12(13)-EpOME [extracellular]

Subsystem: Transport reactions